Pathway: Phenylalanine metabolism - Pseudomonas fluorescens UK4
KEGG pathway pfn00360
Organism: Pseudomonas fluorescens UK4 (Prokaryotes > Bacteria > other Gammaproteobacteria > Pseudomonas)
Projected from a reference pathway through KEGG orthologs, so not all of it need apply to this organism.
Class: Metabolism > Amino acid metabolism

## Reactions
* 5-Carboxy-2-pentenoyl-CoA => (3S)-3-Hydroxyadipyl-CoA. 5-Carboxy-2-pentenoyl-CoA + H2O <=> (3S)-3-Hydroxyadipyl-CoA (R06942, EC 4.2.1.17). Catalysed by enoyl-CoA hydratase: HZ99_02645, HZ99_03310.
* (3S)-3-Hydroxyadipyl-CoA => 3-Oxoadipyl-CoA. (3S)-3-Hydroxyadipyl-CoA + NAD+ <=> 3-Oxoadipyl-CoA + NADH + H+ (R06941, EC 1.1.1.157). Catalysed by 3-hydroxybutyryl-CoA dehydrogenase: HZ99_03315, HZ99_25105, HZ99_27190.
* Phenylpyruvate <=> L-Phenylalanine. L-Phenylalanine + 2-Oxoglutarate <=> Phenylpyruvate + L-Glutamate (R00694, EC 2.6.1.1, 2.6.1.57, 2.6.1.9). Catalysed by aspartate aminotransferase: HZ99_25760; histidinol-phosphate aminotransferase: HZ99_12325, HZ99_27080; aromatic-amino-acid transaminase: HZ99_07670.
* D-Phenylalanine => Phenylpyruvate. D-Phenylalanine + H2O + Quinone <=> Phenylpyruvate + Ammonia + Hydroquinone (R01374, EC 1.4.5.1). Catalysed by D-amino-acid dehydrogenase: HZ99_15755, HZ99_16875.
* Phenylpyruvate => 2-Hydroxyphenylacetate. Phenylpyruvate + Oxygen <=> 2-Hydroxyphenylacetate + CO2 (R01372, EC 1.13.11.27). Catalysed by 4-hydroxyphenylpyruvate dioxygenase: HZ99_02370.
* Phenylacetaldehyde <=> Phenylacetic acid. Phenylacetaldehyde + NAD+ + H2O <=> Phenylacetic acid + NADH + H+ (R02536, EC 1.2.1.39). Catalysed by phenylacetaldehyde dehydrogenase: HZ99_07040.
* 2-Phenylacetamide => Phenylacetic acid. 2-Phenylacetamide + H2O <=> Phenylacetic acid + Ammonia (R02540, EC 3.5.1.4). Catalysed by amidase: HZ99_06845, HZ99_16575, HZ99_24700.
* L-Phenylalanine => N-Acetyl-L-phenylalanine. Acetyl-CoA + L-Phenylalanine <=> CoA + N-Acetyl-L-phenylalanine (R00693, EC 2.3.1.53). Catalysed by L-phenylalanine/L-methionine N-acetyltransferase: HZ99_02455.
* L-Phenylalanine => L-Tyrosine. Tetrahydrobiopterin + L-Phenylalanine + Oxygen <=> Dihydrobiopterin + L-Tyrosine + H2O (R01795, EC 1.14.16.1). Catalysed by phenylalanine-4-hydroxylase: phhA (HZ99_25770).
